One subsystem of AGORA2 Clostridium bolteae 90A9, a genome-scale metabolic model of Clostridium bolteae 90A9, version 2.01: 9 reactions and 19 genes.

1. N-acetylglutamate synthase, EC 2.3.1.1
   Acetyl-CoA + L-glutamate -> N-acetyl-L-glutamate(2-) + Coenzyme A + proton  (cytosol)
   Genes: argJ [HMPREF1085_RS13110]

2. Acetylornithine deacetylase, reversible, EC 3.5.1.14, 3.5.1.16
   N(2)-acetyl-L-ornithine + Water <-> Acetate + Ornithine  (cytosol)
   Genes: (HMPREF1085_RS09150 or HMPREF1085_RS10225 or HMPREF1085_RS19250 or HMPREF1085_RS18520 or HMPREF1085_RS11235 or HMPREF1085_RS09170 or HMPREF1085_RS03005) or (HMPREF1085_RS03370 [WP_002574224.1] or HMPREF1085_RS18520 [WP_002576664.1] or HMPREF1085_RS13370 [WP_002575847.1])

3. L Citrulline N5 carbamoyldihydrolase
   L-citrulline + Water + 2 proton <-> Carbon dioxide + Ammonium + Ornithine  (cytosol)
   Genes: HMPREF1085_RS15265 or HMPREF1085_RS12380 [WP_002575699.1]

4. Glycine Amidinotransferase, Cytosolic, EC 2.1.4.1
   L-arginine + Glycine <-> guanidinoacetic acid + Ornithine  (cytosol)
   Genes: fsa [HMPREF1085_RS19640] or fsa [WP_002569030.1]

5. ornithine carbamoyltransferase, EC 2.1.3.3
   Carbamoyl phosphate + Ornithine <-> L-citrulline + proton + hydrogenphosphate  (cytosol)
   Genes: ygeW [HMPREF1085_RS11240] or argF [HMPREF1085_RS08800] or argF [WP_002575078.1]

6. Ornithine Decarboxylase, EC 4.1.1.17
   proton + Ornithine -> Carbon dioxide + Putrescine  (cytosol)
   Genes: HMPREF1085_RS19450 [WP_002576817.1] or HMPREF1085_RS25470 [WP_002571740.1] or HMPREF1085_RS25470 or HMPREF1085_RS19450

7. Spermidine Synthase, EC 2.5.1.16
   S-Adenosylmethioninamine + Putrescine -> 5-Methylthioadenosine + proton + Spermidine  (cytosol)
   Genes: HMPREF1085_RS26045 or HMPREF1085_RS26045 [WP_002577804.1]

8. N-acetyl-g-glutamyl-phosphate reductase, EC 1.2.1.38
   2-acetamido-5-oxopentanoate + Nicotinamide adenine dinucleotide phosphate + hydrogenphosphate <-> N-acetyl-L-gamma-glutamyl phosphate(3-) + proton + Nicotinamide adenine dinucleotide phosphate - reduced  (cytosol)
   Genes: argC [HMPREF1085_RS13120] or argC [WP_002575802.1]

9. L-Glutamate 5-Semialdehyde Dehydratase (Spontaneous)
   L-Glutamate 5-semialdehyde -> 1-Pyrroline-5-carboxylate + Water + proton  (cytosol)

Subsystem: Urea cycle